Base excision repair - Corynebacterium pseudotuberculosis I19
KEGG pathway cpx03410
Organism: Corynebacterium pseudotuberculosis I19 (Prokaryotes > Bacteria > Actinomycetota > Corynebacterium)
Derived from the reference map by orthology, which does not show that the pathway is active here.
Class: Genetic Information Processing > Replication and repair

[Genes]
- nth (CPI19_01070): endonuclease III [K10773; EC 3.2.2.-, 4.2.99.18]
- CPI19_06905: uracil-DNA glycosylase [K03648; EC 3.2.2.27]
- CPI19_08965: A/G-specific adenine glycosylase [K03575; EC 3.2.2.31]
- mutM (CPI19_04780): bifunctional DNA-formamidopyrimidine glycosylase/DNA-(apurinic or apyrimidinic site) lyase [K10563; EC 3.2.2.23, 4.2.99.18]
- CPI19_10345: Fpg/Nei family DNA glycosylase [K10563; EC 3.2.2.23, 4.2.99.18]
- CPI19_08315: Fpg/Nei family DNA glycosylase [K05522; EC 3.2.2.-, 4.2.99.18]
- CPI19_00435: DNA-3-methyladenine glycosylase I [K01246; EC 3.2.2.20]
- CPI19_08320: mismatch-specific DNA-glycosylase [K03649; EC 3.2.2.28]
- CPI19_02335: exodeoxyribonuclease III [K01142; EC 3.1.11.2]
- CPI19_09240: exodeoxyribonuclease III [K01142; EC 3.1.11.2]
- polA (CPI19_06840): DNA polymerase I [K02335; EC 2.7.7.7]
- ligA (CPI19_07150): NAD-dependent DNA ligase LigA [K01972; EC 6.5.1.2]
